One subsystem of Path2Models BMID000000141411, a genome-scale metabolic model of Thermoplasma volcanium (strain ATCC 51530 / DSM 4299 / JCM 9571 / NBRC 15438 / GSS1): 2 reactions and 1 gene.
The model assigns no subsystems; reactions are grouped by the KEGG pathway of their KEGG reaction, so a group may be only a fragment of its pathway. Arrows are two-way because the pipeline did not curate directions.

1. 2,5-dioxopentanoate:NADP+ 5-oxidoreductase, EC 1.2.1.-, 1.2.1.26, 1.2.1.3
   H2O + NADP(+) + 2,5-dioxopentanoate <=> 2 H(+) + 2-oxoglutarate + NADPH  (intracellular)
   Genes: amaB

2. D-Glucuronolactone:NAD+ oxidoreductase, EC 1.2.1.3
   3 H(+) + NADH(2-) + D-glucarate <=> D-glucurono-6,3-lactone + 2 H2O + NAD(+)  (intracellular)
   Genes: amaB

Subsystem: Ascorbate and aldarate metabolism